A KEGG organism pathway
Organism: Chlamydia trachomatis F/SW5 (Prokaryotes > Bacteria > Chlamydiota > Chlamydia)
Genes are placed on KEGG's reference pathway by orthology. The organism may not use every step.

Reactions
L-Selenocysteine => L-Alanine + Hydrogen selenide. L-Selenocysteine + Reduced acceptor <=> Hydrogen selenide + L-Alanine + Acceptor (R03599, EC 4.4.1.16). Catalysed by cysteine desulfurase / selenocysteine lyase: sufS (FSW5_6991).
L-Selenomethionine => Selenomethionyl-tRNA(Met). ATP + L-Selenomethionine + tRNA(Met) <=> AMP + Diphosphate + Selenomethionyl-tRNA(Met) (R04773, EC 6.1.1.10). Catalysed by methionyl-tRNA synthetase: metG (FSW5_0321).
Selenite => Hydrogen selenide. Hydrogen selenide + 3 NADP+ + 3 H2O <=> Selenite + 3 NADPH + 5 H+ (R03596, EC 1.8.1.9). Catalysed by thioredoxin reductase (NADPH): trxB (FSW5_1001).
Methylselenic acid => Methaneselenol. 2 NADPH + 2 H+ + Methylselenic acid <=> 2 NADP+ + 2 H2O + Methaneselenol (R09372, EC 1.8.1.9). Catalysed by thioredoxin reductase (NADPH): trxB.

The pathway described above: Selenocompound metabolism - Chlamydia trachomatis F/SW5
KEGG pathway cfw00450
Class: Metabolism > Metabolism of other amino acids
